1896974.0 (lanl/friendlyNets): superpathway of chorismate metabolism
Organism: Bacteroides sp. 43_108
4 reactions and 3 genes.
The model file names no subsystems; reactions are grouped by the subsystem or pathway that their identifiers have in BiGG, VMH, KEGG or MetaCyc, so a group may be only a fragment of its pathway.

reaction | equation | compartment | EC | gene rule | PMID
1,4-dihydroxy-2-naphthoate octaprenyltransferase | 1-4-Dihydroxy-2-naphthoate + Farnesylfarnesylgeraniol => 2-Demethylmenaquinol 8 + CO2 + PPi | cytosol | 2.5.1.74 | OKZ26219.1 | -
S-adenosylmethione:2-demthylmenaquinole methyltransferase (menaquinone 8) | S-Adenosyl-L-methionine + 2-Demethylmenaquinol 8 <=> S-Adenosyl-homocysteine + H+ + Menaquinol 8 | cytosol | 2.1.1.163 | OKZ16200.1 | -
GTP 7,8-8,9-dihydrolase | H2O + GTP => Formate + H+ + 7,8-Dihydroneopterin 3'-triphosphate | cytosol | 3.5.4.16 | OKZ17736.1 | -
5-demethylubiquinone-8 methyltransferase | S-Adenosyl-L-methionine + 2-Octaprenyl-3-methyl-5-hydroxy-6-methoxy-1,4-benzoquinone => S-Adenosyl-homocysteine + H+ + Ubiquinol-8 | cytosol | 2.1.1.64 | - | -